AraGEM (desmondlun/MOST): Valine, leucine and isoleucine degradation
Organism: Arabidopsis thaliana
32 reactions and 31 genes.

reaction | equation | compartment | EC | gene rule | PMID
R00238_m: acetyl-CoA C-acyltransferase, putative / 3-ketoacyl-CoA thiolase, putative | 2 Acetyl-CoA <=> CoA_m + Acetoacetyl-CoA | mitochondrion | 2.3.1.9 | ACAT2 | -
R00238_p: acetyl-CoA C-acyltransferase, putative / 3-ketoacyl-CoA thiolase, putative | 2 Acetyl-CoA <=> CoA + Acetoacetyl-CoA | plastid | 2.3.1.9 | ACAT2 | -
R00238_x: acetyl-CoA C-acyltransferase, putative / 3-ketoacyl-CoA thiolase, putative | 2 Acetyl-CoA <=> CoA_x + Acetoacetyl-CoA | peroxisome | 2.3.1.9 | ACAT2 | -
R01090_c: branched-chain amino acid aminotransferase 1 / branched-chain amino acid transaminase 1 (BCAT1) | L-Leucine + 2-Oxoglutarate_c <=> 4-Methyl-2-oxopentanoate + L-Glutamate_c | cytosol | 2.6.1.6, 2.6.1.67 | - | -
R01702_c: 2-oxoisovalerate dehydrogenase, putative / 3-methyl-2-oxobutanoate dehydrogenase, putative / branched-chain alpha-keto acid dehydrogenase E1 alpha subunit, putative | 4-Methyl-2-oxopentanoate + Lipoamide => S-(3-Methylbutanoyl)-dihydrolipoamide + CO2_c | cytosol | 1.2.4.4 | AT1G21400 or BCDH BETA1 or DIN4 or AT5G09300 or AT5G34780 | -
R04097_c: branched chain alpha-keto acid dehydrogenase E2 subunit (din3) | S-(3-Methylbutanoyl)-dihydrolipoamide + CoA_c => 3-Methylbutanoyl-CoA + Dihydrolipoamide | cytosol | 2.3.1.168 | BCE2 | -
R04095_c: acyl-CoA dehydrogenase-related | 3-Methylbutanoyl-CoA + FAD => 3-Methylcrotonyl-CoA + FADH2 | cytosol | 1.3.99.10, 1.3.99.3 | IBR3 or IVD | -
R04137_c: enoyl-CoA hydratase/isomerase family protein | 3-Hydroxyisovaleryl-CoA <=> 3-Methylcrotonyl-CoA + H2O_c | cytosol | 4.2.1.17 | MFP2 or ECHIA or AT4G16800 or AIM1 | -
R04138_c: methylcrotonyl-CoA carboxylase alpha chain, mitochondrial / 3-methylcrotonyl-CoA carboxylase 1 (MCCA) | ATP_c + 3-Methylcrotonyl-CoA + HCO3- => ADP_c + Orthophosphate_c + 3-Methylglutaconyl-CoA | cytosol | 6.4.1.4 | MCCB | -
R01978_c: hydroxymethylglutaryl-CoA synthase / HMG-CoA synthase / 3-hydroxy-3-methylglutaryl coenzyme A synthase | (S)-3-Hydroxy-3-methylglutaryl-CoA + CoA_c <=> Acetyl-CoA + H2O_c + Acetoacetyl-CoA | cytosol | 2.3.3.10 | HMGS | -
R00238_c: acetyl-CoA C-acyltransferase, putative / 3-ketoacyl-CoA thiolase, putative | 2 Acetyl-CoA <=> CoA_c + Acetoacetyl-CoA | cytosol | 2.3.1.16, 2.3.1.9 | PKT4 or PKT3 or ACAT2 or KAT5 | -
R00927_c: acetyl-CoA C-acyltransferase, putative / 3-ketoacyl-CoA thiolase, putative | CoA_c + 2-Methylacetoacetyl-CoA => Propanoyl-CoA + Acetyl-CoA | cytosol | 2.3.1.16 | PKT4 or PKT3 or KAT5 | -
R01360_c: hydroxymethylglutaryl-CoA lyase, putative / 3-hydroxy-3-methylglutarate-CoA lyase, putative / HMG-CoA lyase, putative | (S)-3-Hydroxy-3-methylglutaryl-CoA <=> Acetyl-CoA + Acetoacetate | cytosol | 4.1.3.4 | AT2G26800 | -
R00935_c: methylmalonate-semialdehyde dehydrogenase, putative | (S)-Methylmalonate semialdehyde + CoA_c + NAD+ => Propanoyl-CoA + CO2_c + NADH + H+_c | cytosol | 1.2.1.27 | ALDH6B2 | -
R05066_c: 6-phosphogluconate dehydrogenase NAD-binding domain-containing protein | (S)-3-Hydroxyisobutyrate + NAD+ <=> (S)-Methylmalonate semialdehyde + NADH + H+_c | cytosol | 1.1.1.35 | MFP2 or AIM1 | -
R03869_c: aldehyde dehydrogenase, mitochondrial (ALDH3) | (S)-Methylmalonate semialdehyde + NAD+ + H2O_c => Methylmalonate + NADH | cytosol | 1.2.1.3 | ALDH2B7 or ALDH7B4 or ALDH2B4 or ALDH3I1 | -
R02662_c: branched chain alpha-keto acid dehydrogenase E2 subunit (din3) | S-(2-Methylpropanoyl)-dihydrolipoamide + CoA_c => 2-Methylpropanoyl-CoA + Dihydrolipoamide | cytosol | 2.3.1.168 | BCE2 | -
R02661_c: acyl-CoA dehydrogenase-related | 2-Methylpropanoyl-CoA + FAD => 2-Methylprop-2-enoyl-CoA + FADH2 | cytosol | 1.3.99.12, 1.3.99.2 | - | -
R04224_c: enoyl-CoA hydratase/isomerase family protein | 2-Methylprop-2-enoyl-CoA + H2O_c => (S)-3-Hydroxyisobutyryl-CoA | cytosol | 4.2.1.17 | MFP2 or ECHIA or AT4G16800 or AIM1 | -
R03174_c: branched chain alpha-keto acid dehydrogenase E2 subunit (din3) | S-(2-Methylbutanoyl)-dihydrolipoamide + CoA_c => 2-Methylbutanoyl-CoA + Dihydrolipoamide | cytosol | 2.3.1.168 | BCE2 | -
R03172_c: acyl-CoA dehydrogenase-related | 2-Methylbutanoyl-CoA + FAD => 2-Methylbut-2-enoyl-CoA + FADH2 | cytosol | 1.3.99.12, 1.3.99.2 | - | -
R04204_c: enoyl-CoA hydratase/isomerase family protein | 2-Methylbut-2-enoyl-CoA + H2O_c => (2S,3S)-3-Hydroxy-2-methylbutanoyl-CoA | cytosol | 4.2.1.17 | MFP2 or ECHIA or AT4G16800 or AIM1 | -
R07601_c: 2-oxoisovalerate dehydrogenase, putative / 3-methyl-2-oxobutanoate dehydrogenase, putative / branched-chain alpha-keto acid dehydrogenase E1 alpha subunit, putative | 4-Methyl-2-oxopentanoate + Thiamin diphosphate_c => 3-Methyl-1-hydroxybutyl-ThPP + CO2_c | cytosol | 1.2.4.4 | AT1G21400 or BCDH BETA1 or DIN4 or AT5G09300 or AT5G34780 | -
R07602_c: 2-oxoisovalerate dehydrogenase, putative / 3-methyl-2-oxobutanoate dehydrogenase, putative / branched-chain alpha-keto acid dehydrogenase E1 alpha subunit, putative | 3-Methyl-1-hydroxybutyl-ThPP + Enzyme N6-(lipoyl)lysine => [Dihydrolipoyllysine-residue (2-methylpropanoyl)transferase] S-(3-methylbutanoyl)dihydrolipoyllysine + Thiamin diphosphate_c | cytosol | 1.2.4.4 | AT1G21400 or BCDH BETA1 or DIN4 or AT5G09300 or AT5G34780 | -
R07599_c: 2-oxoisovalerate dehydrogenase, putative / 3-methyl-2-oxobutanoate dehydrogenase, putative / branched-chain alpha-keto acid dehydrogenase E1 alpha subunit, putative | 3-Methyl-2-oxobutanoic acid + Thiamin diphosphate_c => 2-Methyl-1-hydroxypropyl-ThPP + CO2_c | cytosol | 1.2.4.4 | AT1G21400 or BCDH BETA1 or DIN4 or AT5G09300 or AT5G34780 | -
R07600_c: 2-oxoisovalerate dehydrogenase, putative / 3-methyl-2-oxobutanoate dehydrogenase, putative / branched-chain alpha-keto acid dehydrogenase E1 alpha subunit, putative | 2-Methyl-1-hydroxypropyl-ThPP + Enzyme N6-(lipoyl)lysine => [Dihydrolipoyllysine-residue (2-methylpropanoyl)transferase] S-(2-methylpropanoyl)dihydrolipoyllysine + Thiamin diphosphate_c | cytosol | 1.2.4.4 | AT1G21400 or BCDH BETA1 or DIN4 or AT5G09300 or AT5G34780 | -
R07603_c: 2-oxoisovalerate dehydrogenase, putative / 3-methyl-2-oxobutanoate dehydrogenase, putative / branched-chain alpha-keto acid dehydrogenase E1 alpha subunit, putative | (S)-3-Methyl-2-oxopentanoic acid + Thiamin diphosphate_c => 2-Methyl-1-hydroxybutyl-ThPP + CO2_c | cytosol | 1.2.4.4 | AT1G21400 or BCDH BETA1 or DIN4 or AT5G09300 or AT5G34780 | -
R07604_c: 2-oxoisovalerate dehydrogenase, putative / 3-methyl-2-oxobutanoate dehydrogenase, putative / branched-chain alpha-keto acid dehydrogenase E1 alpha subunit, putative | 2-Methyl-1-hydroxybutyl-ThPP + Enzyme N6-(lipoyl)lysine => [Dihydrolipoyllysine-residue (2-methylpropanoyl)transferase] S-(2-methylbutanoyl)dihydrolipoyllysine + Thiamin diphosphate_c | cytosol | 1.2.4.4 | AT1G21400 or BCDH BETA1 or DIN4 or AT5G09300 or AT5G34780 | -
R01214_c: branched-chain amino acid aminotransferase 1 / branched-chain amino acid transaminase 1 (BCAT1) | L-Valine + 2-Oxoglutarate_c <=> 3-Methyl-2-oxobutanoic acid + L-Glutamate_c | cytosol | 2.6.1.6 | - | -
R01701_c: 2-oxoisovalerate dehydrogenase, putative / 3-methyl-2-oxobutanoate dehydrogenase, putative / branched-chain alpha-keto acid dehydrogenase E1 alpha subunit, putative | 3-Methyl-2-oxobutanoic acid + Lipoamide => S-(2-Methylpropanoyl)-dihydrolipoamide + CO2_c | cytosol | 1.2.4.4, 2.3.1.- | AT1G21400 or BCDH BETA1 or DIN4 or CTF7 or AT5G09300 or AT5G34780 | -
R02198_c: branched-chain amino acid aminotransferase | L-Isoleucine + 2-Oxoglutarate_c => 3-Methyl-2-oxopentanoate + L-Glutamate_c | cytosol | 2.6.1.42 | BCAT-2 or BCAT7 or AT1G50110 or BCAT4 or BCAT3 or ADCL | -
R04225_c: 2-oxoisovalerate dehydrogenase, putative / 3-methyl-2-oxobutanoate dehydrogenase, putative / branched-chain alpha-keto acid dehydrogenase E1 alpha subunit, putative | 3-Methyl-2-oxopentanoate + Lipoamide => S-(2-Methylbutanoyl)-dihydrolipoamide + CO2_c | cytosol | 1.2.4.4 | AT1G21400 or BCDH BETA1 or DIN4 or AT5G09300 or AT5G34780 | -

Genes: PKT4, PKT3, ACAT2, KAT5, ALDH6B2, AT2G26800, AT1G21400, BCDH BETA1, DIN4, CTF7, AT5G09300, AT5G34780, HMGS, BCAT-2, BCAT7, AT1G50110, BCAT4, BCAT3, ADCL, BCE2, ALDH2B7, ALDH7B4, ALDH2B4, ALDH3I1, IBR3, IVD, MFP2, ECHIA, AT4G16800, AIM1, MCCB